ecModel_batch (SysBioChalmers/EnzymeConstrained_humanModels): Bile acid biosynthesis (part 1 of 3)
Organism: Homo sapiens
468 reactions and 103 genes.

1. Formation of Ursodeoxycholyl Coa
   ATP + CoA + ursodeoxycholate → AMP + PPi + Ursodeoxycholyl Coenzyme A  (cytosol)

2. Formation of Tauroursodeoxycholate (No1)
   taurine [cytosol] + Ursodeoxycholyl Coenzyme A [cytosol] + 8.4175e-07 prot_Q14032 [extracellular] → CoA [cytosol] + tauroursodeoxycholate [cytosol]
   Genes: BAAT

3. Transport of Bile Acid, Tauroursodeoxycholate, Active Transport
   ATP [cytosol] + H2O [cytosol] + tauroursodeoxycholate [cytosol] → ADP [cytosol] + H+ [cytosol] + Pi [cytosol] + tauroursodeoxycholate [extracellular]
   Genes: ABCB11 or ABCC3 or ABCC11 or ENSG00000276582

4. Tauroursodeoxycholic acid sulfotransferase (No1)
   PAPS [cytosol] + tauroursodeoxycholate [cytosol] + 0.010381 prot_Q06520 [extracellular] → H+ [cytosol] + PAP [cytosol] + Tauroursodeoxycholic acid 3-sulfate [cytosol]
   Genes: SULT2A1

5. (reversible) (No1)
   PAP [cytosol] + sulfotaurolithocholate [cytosol] + 0.010381 prot_Q06520 [extracellular] → PAPS [cytosol] + taurolithocholate [cytosol]
   Genes: SULT2A1

6. (No1)
   chenodiol [cytosol] + H+ [cytosol] + PAPS [cytosol] + 0.010381 prot_Q06520 [extracellular] → PAP [cytosol] + sulfochenodeoxycholate [cytosol]
   Genes: SULT2A1

7. (No1)
   H2O [cytosol] + sulfochenodeoxycholate [cytosol] + 4.2867e-05 prot_P08842 [extracellular] → chenodiol [cytosol] + H+ [cytosol] + sulfate [cytosol]
   Genes: STS

8. (reversible) (arm)
   ATP + chenodiol + CoA → pmet_HMR_1726_REV  (cytosol)
   Genes: SLC27A5 or SLC27A2

9. (reversible) (No1)
   0.00017815 prot_Q9Y2P5 [extracellular] + pmet_HMR_1726_REV [cytosol] → AMP [cytosol] + chenodeoxycholoyl-CoA [cytosol] + PPi [cytosol]
   Genes: SLC27A5

10. (arm)
   chenodeoxycholoyl-CoA + H2O → pmet_HMR_1718  (cytosol)
   Genes: ACOT7 or ACOT2 or BAAT or ACOT4 or ACOT1 or ACOT6 or ENSG00000276559

11. (No1)
   8.4175e-07 prot_O00154 [extracellular] + pmet_HMR_1718 [cytosol] → chenodiol [cytosol] + CoA [cytosol] + H+ [cytosol]
   Genes: ACOT7

12. (No2)
   8.4175e-07 prot_P49753 [extracellular] + pmet_HMR_1718 [cytosol] → chenodiol [cytosol] + CoA [cytosol] + H+ [cytosol]
   Genes: ACOT2

13. (No3)
   8.4175e-07 prot_Q14032 [extracellular] + pmet_HMR_1718 [cytosol] → chenodiol [cytosol] + CoA [cytosol] + H+ [cytosol]
   Genes: BAAT

14. (No4)
   8.4175e-07 prot_Q8N9L9 [extracellular] + pmet_HMR_1718 [cytosol] → chenodiol [cytosol] + CoA [cytosol] + H+ [cytosol]
   Genes: ACOT4

15. (No5)
   8.4175e-07 prot_Q86TX2 [extracellular] + pmet_HMR_1718 [cytosol] → chenodiol [cytosol] + CoA [cytosol] + H+ [cytosol]
   Genes: ACOT1

16. (No6)
   1.5964e-07 prot_Q3I5F7 [extracellular] + pmet_HMR_1718 [cytosol] → chenodiol [cytosol] + CoA [cytosol] + H+ [cytosol]
   Genes: ACOT6

17. (No1)
   chenodeoxycholoyl-CoA [cytosol] + glycine [cytosol] + 8.4175e-07 prot_Q14032 [extracellular] → CoA [cytosol] + glycochenodeoxycholate [cytosol]
   Genes: BAAT

18. Glycochenodeoxycholic acid sulfotransferase (No1)
   glycochenodeoxycholate [cytosol] + PAPS [cytosol] + 0.010381 prot_Q06520 [extracellular] → H+ [cytosol] + PAP [cytosol] + Glycochenodeoxycholic acid 3-sulfate [cytosol]
   Genes: SULT2A1

19. (No1)
   chenodeoxycholoyl-CoA [cytosol] + taurine [cytosol] + 8.4175e-07 prot_Q14032 [extracellular] → CoA [cytosol] + taurochenodeoxycholate [cytosol]
   Genes: BAAT

20. Taurochenodeoxycholic acid 6alpha-hydroxylase (No1)
   NADPH [cytosol] + O2 [cytosol] + taurochenodeoxycholate [cytosol] + 2.1786e-05 prot_P08684 [extracellular] → H2O [cytosol] + NADP+ [cytosol] + Taurohyocholic acid; N-(3alpha,6alpha,7alpha-Trihydroxy-5beta-cholan-24-oyl)taurine [cytosol]
   Genes: CYP3A4

21. Taurochenodeoxycholic acid sulfotransferase (No1)
   PAPS [cytosol] + taurochenodeoxycholate [cytosol] + 0.010381 prot_Q06520 [extracellular] → H+ [cytosol] + PAP [cytosol] + Taurochenodeoxycholic acid 3-sulfate [cytosol]
   Genes: SULT2A1

22. (arm)
   AMP + chenodeoxycholoyl-CoA + PPi → pmet_HMR_1726  (cytosol)
   Genes: SLC27A5 or SLC27A2

23. (No1)
   0.00017815 prot_Q9Y2P5 [extracellular] + pmet_HMR_1726 [cytosol] → ATP [cytosol] + chenodiol [cytosol] + CoA [cytosol]
   Genes: SLC27A5

24. (No2)
   0.00023148 prot_O14975 [extracellular] + pmet_HMR_1726 [cytosol] → ATP [cytosol] + chenodiol [cytosol] + CoA [cytosol]
   Genes: SLC27A2

25. (reversible) (No2)
   0.0095785 prot_O14975 [extracellular] + pmet_HMR_1726_REV [cytosol] → AMP [cytosol] + chenodeoxycholoyl-CoA [cytosol] + PPi [cytosol]
   Genes: SLC27A2

26. (No1)
   PAPS [cytosol] + taurolithocholate [cytosol] + 0.010381 prot_Q06520 [extracellular] → PAP [cytosol] + sulfotaurolithocholate [cytosol]
   Genes: SULT2A1

27. (No1)
   glycolithocholate [cytosol] + PAPS [cytosol] + 0.010381 prot_Q06520 [extracellular] → H+ [cytosol] + PAP [cytosol] + sulfoglycolithocholate [cytosol]
   Genes: SULT2A1

28. Taurolithocholic Acid 3-Sulfate (No1)
   PAPS [cytosol] + taurolithocholate [cytosol] + 0.010381 prot_Q06520 [extracellular] → H+ [cytosol] + PAP [cytosol] + sulfotaurolithocholate [cytosol]
   Genes: SULT2A1

29. Cholic acid sulfotransferase (No1)
   cholate [cytosol] + PAPS [cytosol] + 0.010381 prot_Q06520 [extracellular] → H+ [cytosol] + PAP [cytosol] + Cholic acid 3-sulfate [cytosol]
   Genes: SULT2A1

30. Deoxycholic acid sulfotransferase (No1)
   3alpha,12alpha-dihydroxy-5beta-cholanate [cytosol] + PAPS [cytosol] + 0.010381 prot_Q06520 [extracellular] → H+ [cytosol] + PAP [cytosol] + Deoxycholic acid 3-sulfate [cytosol]
   Genes: SULT2A1

31. Glycocholic acid sulfotransferase (No1)
   glycocholate [cytosol] + PAPS [cytosol] + 0.010381 prot_Q06520 [extracellular] → H+ [cytosol] + PAP [cytosol] + Glycocholic acid 3-sulfate [cytosol]
   Genes: SULT2A1

32. Glycodeoxycholic acid sulfotransferase (No1)
   glycodeoxycholate [cytosol] + PAPS [cytosol] + 0.010381 prot_Q06520 [extracellular] → H+ [cytosol] + PAP [cytosol] + Glycodeoxycholic acid 3-sulfate [cytosol]
   Genes: SULT2A1

33. Glycoursodeoxycholic acid sulfotransferase (No1)
   glycoursodeoxycholate [cytosol] + PAPS [cytosol] + 0.010381 prot_Q06520 [extracellular] → H+ [cytosol] + PAP [cytosol] + Glycoursodeoxycholic acid 3-sulfate [cytosol]
   Genes: SULT2A1

34. Lithocholic acid sulfotransferase (No1)
   lithocholate [cytosol] + PAPS [cytosol] + 0.010381 prot_Q06520 [extracellular] → H+ [cytosol] + PAP [cytosol] + Lithocholic acid 3-sulfate [cytosol]
   Genes: SULT2A1

35. Taurocholic acid sulfotransferase (No1)
   PAPS [cytosol] + taurocholate [cytosol] + 0.010381 prot_Q06520 [extracellular] → H+ [cytosol] + PAP [cytosol] + Taurocholic acid 3-sulfate [cytosol]
   Genes: SULT2A1

36. Taurodeoxycholic acid sulfotransferase (No1)
   PAPS [cytosol] + taurodeoxycholate [cytosol] + 0.010381 prot_Q06520 [extracellular] → H+ [cytosol] + PAP [cytosol] + Taurodeoxycholic acid 3-sulfate [cytosol]
   Genes: SULT2A1

37. Ursodeoxycholic acid sulfotransferase (No1)
   PAPS [cytosol] + ursodeoxycholate [cytosol] + 0.010381 prot_Q06520 [extracellular] → H+ [cytosol] + PAP [cytosol] + Ursodeoxycholic acid 3-sulfate [cytosol]
   Genes: SULT2A1

38. (No1)
   AMP [cytosol] + H+ [cytosol] + PPi [cytosol] + taurolithocholate [cytosol] + 8.4175e-07 prot_Q14032 [extracellular] → ATP [cytosol] + lithocholate [cytosol] + taurine [cytosol]
   Genes: BAAT

39. (No1)
   2 H+ [cytosol] + lithocholate [cytosol] + NADPH [cytosol] + O2 [cytosol] + 2.1786e-05 prot_P08684 [extracellular] → H2O [cytosol] + hyodeoxycholate [cytosol] + NADP+ [cytosol]
   Genes: CYP3A4

40. UDP-Glucuronosyltransferase (UGT) cytosolic (hyodeoxycholic acid) (arm)
   hyodeoxycholate + UDP-glucuronate → pmet_HDCA24GSc  (cytosol)
   Genes: UGT2A3 or UGT2A1 or UGT1A3 or ENSG00000278216

41. UDP-Glucuronosyltransferase (UGT) cytosolic (hyodeoxycholic acid) (No1)
   1.9399e-07 prot_Q6UWM9 [extracellular] + pmet_HDCA24GSc [cytosol] → H+ [cytosol] + UDP [cytosol] + Hyodeoxycholic acid-24glucuronide, HDCA-24G [cytosol]
   Genes: UGT2A3

42. UDP-Glucuronosyltransferase (UGT) cytosolic (hyodeoxycholic acid) (No2)
   1.9399e-07 prot_Q9Y4X1 [extracellular] + pmet_HDCA24GSc [cytosol] → H+ [cytosol] + UDP [cytosol] + Hyodeoxycholic acid-24glucuronide, HDCA-24G [cytosol]
   Genes: UGT2A1

43. UDP-Glucuronosyltransferase (UGT) cytosolic (hyodeoxycholic acid) (No3)
   1.9399e-07 prot_P35503 [extracellular] + pmet_HDCA24GSc [cytosol] → H+ [cytosol] + UDP [cytosol] + Hyodeoxycholic acid-24glucuronide, HDCA-24G [cytosol]
   Genes: UGT1A3

44. UDP-Glucuronosyltransferase (UGT) cytosolic (hyodeoxycholic acid) (arm)
   hyodeoxycholate + UDP-glucuronate → pmet_HDCA6GSc  (cytosol)
   Genes: UGT2A3 or UGT2B4 or UGT2B7 or UGT2A1 or ENSG00000278216

45. UDP-Glucuronosyltransferase (UGT) cytosolic (hyodeoxycholic acid) (No1)
   1.9399e-07 prot_Q6UWM9 [extracellular] + pmet_HDCA6GSc [cytosol] → H+ [cytosol] + UDP [cytosol] + Hyodeoxycholic acid-6glucuronide, HDCA-6G [cytosol]
   Genes: UGT2A3

46. UDP-Glucuronosyltransferase (UGT) cytosolic (hyodeoxycholic acid) (No2)
   1.9399e-07 prot_P06133 [extracellular] + pmet_HDCA6GSc [cytosol] → H+ [cytosol] + UDP [cytosol] + Hyodeoxycholic acid-6glucuronide, HDCA-6G [cytosol]
   Genes: UGT2B4

47. UDP-Glucuronosyltransferase (UGT) cytosolic (hyodeoxycholic acid) (No3)
   1.9399e-07 prot_P16662 [extracellular] + pmet_HDCA6GSc [cytosol] → H+ [cytosol] + UDP [cytosol] + Hyodeoxycholic acid-6glucuronide, HDCA-6G [cytosol]
   Genes: UGT2B7

48. UDP-Glucuronosyltransferase (UGT) cytosolic (hyodeoxycholic acid) (No4)
   1.9399e-07 prot_Q9Y4X1 [extracellular] + pmet_HDCA6GSc [cytosol] → H+ [cytosol] + UDP [cytosol] + Hyodeoxycholic acid-6glucuronide, HDCA-6G [cytosol]
   Genes: UGT2A1

49. (No1)
   H+ [cytosol] + lithocholate [cytosol] + NADPH [cytosol] + O2 [cytosol] + 0.00061492 prot_Q9UNU6 [extracellular] → 3alpha,12alpha-dihydroxy-5beta-cholanate [cytosol] + H2O [cytosol] + NADP+ [cytosol]
   Genes: CYP8B1

50. Glycodeoxycholate Amidohydrolase, EC 3.5.1.24
   3alpha,12alpha-dihydroxy-5beta-cholanate + glycine + H+ → glycodeoxycholate + H2O  (cytosol)

51. (reversible), EC 3.5.1.24
   glycodeoxycholate + H2O → 3alpha,12alpha-dihydroxy-5beta-cholanate + glycine + H+  (cytosol)

52. (arm)
   3alpha,12alpha-dihydroxy-5beta-cholanate + ATP + CoA → pmet_HMR_1832  (cytosol)
   Genes: SLC27A5 or SLC27A2

53. (No1)
   0.00017815 prot_Q9Y2P5 [extracellular] + pmet_HMR_1832 [cytosol] → AMP [cytosol] + deoxycholoyl-CoA [cytosol] + PPi [cytosol]
   Genes: SLC27A5

54. (reversible) (arm)
   AMP + deoxycholoyl-CoA + PPi → pmet_HMR_1832_REV  (cytosol)
   Genes: SLC27A5 or SLC27A2

55. (reversible) (No1)
   0.00017815 prot_Q9Y2P5 [extracellular] + pmet_HMR_1832_REV [cytosol] → 3alpha,12alpha-dihydroxy-5beta-cholanate [cytosol] + ATP [cytosol] + CoA [cytosol]
   Genes: SLC27A5

56. 3-dehydro-deoxycholic acid formation (No1)
   3alpha,12alpha-dihydroxy-5beta-cholanate [cytosol] + H+ [cytosol] + NADPH [cytosol] + O2 [cytosol] + 2.1786e-05 prot_P08684 [extracellular] → 2 H2O [cytosol] + NADP+ [cytosol] + 3-dehydro-Deoxycholate [cytosol]
   Genes: CYP3A4

57. UDP-Glucuronosyltransferase (UGT) cytosolic (deoxycholic acid) (arm)
   3alpha,12alpha-dihydroxy-5beta-cholanate + UDP-glucuronate → pmet_DCA24GSc  (cytosol)
   Genes: UGT2B7 or UGT2A1

58. UDP-Glucuronosyltransferase (UGT) cytosolic (deoxycholic acid) (No1)
   1.9399e-07 prot_P16662 [extracellular] + pmet_DCA24GSc [cytosol] → UDP [cytosol] + Deoxycholic acid-24glucuronide, CDA-24G [cytosol]
   Genes: UGT2B7

59. UDP-Glucuronosyltransferase (UGT) cytosolic (deoxycholic acid) (No2)
   1.9399e-07 prot_Q9Y4X1 [extracellular] + pmet_DCA24GSc [cytosol] → UDP [cytosol] + Deoxycholic acid-24glucuronide, CDA-24G [cytosol]
   Genes: UGT2A1

60. UDP-Glucuronosyltransferase (UGT) cytosolic (deoxycholic acid) (arm)
   3alpha,12alpha-dihydroxy-5beta-cholanate + UDP-glucuronate → pmet_DCA3GSc  (cytosol)
   Genes: UGT2B7 or UGT2A1

61. UDP-Glucuronosyltransferase (UGT) cytosolic (deoxycholic acid) (No1)
   1.9399e-07 prot_P16662 [extracellular] + pmet_DCA3GSc [cytosol] → UDP [cytosol] + Deoxycholic acid-3glucuronide, CDA-3G [cytosol]
   Genes: UGT2B7

62. UDP-Glucuronosyltransferase (UGT) cytosolic (deoxycholic acid) (No2)
   1.9399e-07 prot_Q9Y4X1 [extracellular] + pmet_DCA3GSc [cytosol] → UDP [cytosol] + Deoxycholic acid-3glucuronide, CDA-3G [cytosol]
   Genes: UGT2A1

63. (reversible) (No2)
   0.00023148 prot_O14975 [extracellular] + pmet_HMR_1832_REV [cytosol] → 3alpha,12alpha-dihydroxy-5beta-cholanate [cytosol] + ATP [cytosol] + CoA [cytosol]
   Genes: SLC27A2

64. (reversible) (No1)
   deoxycholoyl-CoA [cytosol] + taurine [cytosol] + 8.4175e-07 prot_Q14032 [extracellular] → CoA [cytosol] + H+ [cytosol] + taurodeoxycholate [cytosol]
   Genes: BAAT

65. (No1)
   CoA [cytosol] + H+ [cytosol] + taurodeoxycholate [cytosol] + 8.4175e-07 prot_Q14032 [extracellular] → deoxycholoyl-CoA [cytosol] + taurine [cytosol]
   Genes: BAAT

66. HMR_3911, EC 1.8.1.3
   H+ + NADH + taurine → H2O + hypotaurine + NAD+  (cytosol)

67. (reversible), EC 1.8.1.3
   H2O + hypotaurine + NAD+ → H+ + NADH + taurine  (cytosol)

68. (No1)
   choloyl-CoA [cytosol] + taurine [cytosol] + 8.4175e-07 prot_Q14032 [extracellular] → CoA [cytosol] + taurocholate [cytosol]
   Genes: BAAT

69. (reversible) (No1)
   ATP [cytosol] + lithocholate [cytosol] + taurine [cytosol] + 8.4175e-07 prot_Q14032 [extracellular] → AMP [cytosol] + H+ [cytosol] + PPi [cytosol] + taurolithocholate [cytosol]
   Genes: BAAT

70. (reversible) (No1)
   H+ [cytosol] + hypotaurine [cytosol] + 5.144e-05 prot_Q96SZ5 [extracellular] → cysteamine [cytosol] + O2 [cytosol]
   Genes: ADO

71. (No1)
   cysteamine [cytosol] + O2 [cytosol] + 5.144e-05 prot_Q96SZ5 [extracellular] → H+ [cytosol] + hypotaurine [cytosol]
   Genes: ADO

72. (No2)
   0.0095785 prot_O14975 [extracellular] + pmet_HMR_1832 [cytosol] → AMP [cytosol] + deoxycholoyl-CoA [cytosol] + PPi [cytosol]
   Genes: SLC27A2

73. (No1)
   choloyl-CoA [cytosol] + glycine [cytosol] + 8.4175e-07 prot_Q14032 [extracellular] → CoA [cytosol] + glycocholate [cytosol]
   Genes: BAAT

74. Formation of Glycoursodeoxycholate (No1)
   glycine [cytosol] + Ursodeoxycholyl Coenzyme A [cytosol] + 8.4175e-07 prot_Q14032 [extracellular] → CoA [cytosol] + glycoursodeoxycholate [cytosol]
   Genes: BAAT

75. Transport of Bile Acid, Glycoursodeoxycholate, Active Transport
   ATP [cytosol] + glycoursodeoxycholate [cytosol] + H2O [cytosol] → ADP [cytosol] + glycoursodeoxycholate [extracellular] + H+ [cytosol] + Pi [cytosol]
   Genes: ABCB11 or ABCC3 or ABCC11 or ENSG00000276582

76. (reversible) (No1)
   ATP [cytosol] + glycine [cytosol] + lithocholate [cytosol] + 8.4175e-07 prot_Q14032 [extracellular] → AMP [cytosol] + glycolithocholate [cytosol] + H+ [cytosol] + PPi [cytosol]
   Genes: BAAT

77. (No1)
   AMP [cytosol] + glycolithocholate [cytosol] + H+ [cytosol] + PPi [cytosol] + 8.4175e-07 prot_Q14032 [extracellular] → ATP [cytosol] + glycine [cytosol] + lithocholate [cytosol]
   Genes: BAAT

78. 3-dehydro-lithocholic acid formation (No1)
   H+ [cytosol] + lithocholate [cytosol] + NADPH [cytosol] + O2 [cytosol] + 2.1786e-05 prot_P08684 [extracellular] → 2 H2O [cytosol] + NADP+ [cytosol] + 3-dehydro-Lithocholate [cytosol]
   Genes: CYP3A4

79. UDP-Glucuronosyltransferase (UGT) cytosolic (lithocholic acid) (arm)
   lithocholate + UDP-glucuronate → pmet_LCA24GSc  (cytosol)
   Genes: UGT2A3 or UGT2B7 or UGT2A1 or UGT1A3 or ENSG00000278216

80. UDP-Glucuronosyltransferase (UGT) cytosolic (lithocholic acid) (No1)
   1.9399e-07 prot_Q6UWM9 [extracellular] + pmet_LCA24GSc [cytosol] → UDP [cytosol] + Lithocholic acid-24glucuronide, CDCA-24G [cytosol]
   Genes: UGT2A3

81. UDP-Glucuronosyltransferase (UGT) cytosolic (lithocholic acid) (No2)
   1.9399e-07 prot_P16662 [extracellular] + pmet_LCA24GSc [cytosol] → UDP [cytosol] + Lithocholic acid-24glucuronide, CDCA-24G [cytosol]
   Genes: UGT2B7

82. UDP-Glucuronosyltransferase (UGT) cytosolic (lithocholic acid) (No3)
   1.9399e-07 prot_Q9Y4X1 [extracellular] + pmet_LCA24GSc [cytosol] → UDP [cytosol] + Lithocholic acid-24glucuronide, CDCA-24G [cytosol]
   Genes: UGT2A1

83. UDP-Glucuronosyltransferase (UGT) cytosolic (lithocholic acid) (No4)
   1.9399e-07 prot_P35503 [extracellular] + pmet_LCA24GSc [cytosol] → UDP [cytosol] + Lithocholic acid-24glucuronide, CDCA-24G [cytosol]
   Genes: UGT1A3

84. UDP-Glucuronosyltransferase (UGT) cytosolic (lithocholic acid) (arm)
   lithocholate + UDP-glucuronate → pmet_LCA3GSc  (cytosol)
   Genes: UGT2A3 or UGT2B7 or UGT2A1 or ENSG00000278216

85. UDP-Glucuronosyltransferase (UGT) cytosolic (lithocholic acid) (No1)
   1.9399e-07 prot_Q6UWM9 [extracellular] + pmet_LCA3GSc [cytosol] → UDP [cytosol] + Lithocholic acid-3glucuronide, CDCA-3G [cytosol]
   Genes: UGT2A3

86. UDP-Glucuronosyltransferase (UGT) cytosolic (lithocholic acid) (No2)
   1.9399e-07 prot_P16662 [extracellular] + pmet_LCA3GSc [cytosol] → UDP [cytosol] + Lithocholic acid-3glucuronide, CDCA-3G [cytosol]
   Genes: UGT2B7

87. UDP-Glucuronosyltransferase (UGT) cytosolic (lithocholic acid) (No3)
   1.9399e-07 prot_Q9Y4X1 [extracellular] + pmet_LCA3GSc [cytosol] → UDP [cytosol] + Lithocholic acid-3glucuronide, CDCA-3G [cytosol]
   Genes: UGT2A1

88. (No1)
   cholesterol [endoplasmic reticulum] + H+ [endoplasmic reticulum] + NADPH [endoplasmic reticulum] + O2 [endoplasmic reticulum] + 0.034722 prot_P22680 [extracellular] → 7alpha-hydroxycholesterol [endoplasmic reticulum] + H2O [endoplasmic reticulum] + NADP+ [endoplasmic reticulum]
   Genes: CYP7A1

89. (No1)
   7alpha-hydroxycholesterol [endoplasmic reticulum] + NAD+ [endoplasmic reticulum] + 0.0015753 prot_Q9H2F3 [extracellular] → 7alpha-hydroxycholest-4-en-3-one [endoplasmic reticulum] + H+ [endoplasmic reticulum] + NADH [endoplasmic reticulum]
   Genes: HSD3B7

90. (No1)
   7alpha-hydroxycholest-4-en-3-one [endoplasmic reticulum] + H+ [endoplasmic reticulum] + NADPH [endoplasmic reticulum] + O2 [endoplasmic reticulum] + 0.00061492 prot_Q9UNU6 [extracellular] → 7alpha,12alpha-dihydroxycholest-4-en-3-one [endoplasmic reticulum] + H2O [endoplasmic reticulum] + NADP+ [endoplasmic reticulum]
   Genes: CYP8B1

91. (No1)
   7alpha-hydroxycholest-4-en-3-one [endoplasmic reticulum] + H+ [endoplasmic reticulum] + NADH [endoplasmic reticulum] + O2 [endoplasmic reticulum] + 0.00061492 prot_Q9UNU6 [extracellular] → 7alpha,12alpha-dihydroxycholest-4-en-3-one [endoplasmic reticulum] + H2O [endoplasmic reticulum] + NAD+ [endoplasmic reticulum]
   Genes: CYP8B1

92. Cholest-5-Ene-3Beta, 7Alpha-Diol:NAD+ 3-Oxidoreductase Bile Acid Biosynthesis (reversible) (No1)
   7alpha-hydroxycholest-4-en-3-one [endoplasmic reticulum] + H+ [endoplasmic reticulum] + NADPH [endoplasmic reticulum] + 0.0015753 prot_Q9H2F3 [extracellular] → 25-hydroxycholesterol [endoplasmic reticulum] + NADP+ [endoplasmic reticulum]
   Genes: HSD3B7

93. (No1)
   25-hydroxycholesterol [endoplasmic reticulum] + H+ [endoplasmic reticulum] + NADPH [endoplasmic reticulum] + O2 [endoplasmic reticulum] + 0.0084175 prot_O75881 [extracellular] → cholest-5-ene-3beta,7alpha,25-triol [endoplasmic reticulum] + H2O [endoplasmic reticulum] + NADP+ [endoplasmic reticulum]
   Genes: CYP7B1

94. (reversible) (No1)
   cholest-5-ene-3beta,7alpha,25-triol [endoplasmic reticulum] + NAD+ [endoplasmic reticulum] + 0.0015753 prot_Q9H2F3 [extracellular] → 7alpha,25-dihydroxy-4-cholesten-3-one [endoplasmic reticulum] + H+ [endoplasmic reticulum] + NADH [endoplasmic reticulum]
   Genes: HSD3B7

95. (No1)
   7alpha,25-dihydroxy-4-cholesten-3-one [endoplasmic reticulum] + H+ [endoplasmic reticulum] + NADH [endoplasmic reticulum] + 0.0015753 prot_Q9H2F3 [extracellular] → cholest-5-ene-3beta,7alpha,25-triol [endoplasmic reticulum] + NAD+ [endoplasmic reticulum]
   Genes: HSD3B7

96. Cholest-5-Ene-3Beta, 7Alpha-Diol:NAD+ 3-Oxidoreductase Bile Acid Biosynthesis (No1)
   25-hydroxycholesterol [endoplasmic reticulum] + NADP+ [endoplasmic reticulum] + 0.0015753 prot_Q9H2F3 [extracellular] → 7alpha-hydroxycholest-4-en-3-one [endoplasmic reticulum] + H+ [endoplasmic reticulum] + NADPH [endoplasmic reticulum]
   Genes: HSD3B7

97. (No1)
   7alpha-hydroxycholesterol [endoplasmic reticulum] + NADP+ [endoplasmic reticulum] + 0.0015753 prot_Q9H2F3 [extracellular] → 7alpha-hydroxycholest-4-en-3-one [endoplasmic reticulum] + H+ [endoplasmic reticulum] + NADPH [endoplasmic reticulum]
   Genes: HSD3B7

98. (No1)
   7alpha,12alpha-dihydroxycholest-4-en-3-one [cytosol] + H+ [cytosol] + NADPH [cytosol] + 0.0014245 prot_P51857 [extracellular] → 7alpha,12alpha-dihydroxy-5beta-cholestan-3-one [cytosol] + NADP+ [cytosol]
   Genes: AKR1D1

99. (No1)
   7alpha,12alpha-dihydroxy-5beta-cholestan-3-one [cytosol] + H+ [cytosol] + NADH [cytosol] + 0.00066138 prot_P17516 [extracellular] → 5beta-cholestan-3alpha,7alpha,12alpha-triol [cytosol] + NAD+ [cytosol]
   Genes: AKR1C4

100. (No1)
   5beta-cholestan-3alpha,7alpha,12alpha-triol [cytosol] + H+ [cytosol] + NADPH [cytosol] + O2 [cytosol] + 0.0038052 prot_Q02318 [extracellular] → 5beta-cholestane-3alpha,7alpha,12alpha,26-tetrol [cytosol] + H2O [cytosol] + NADP+ [cytosol]
   Genes: CYP27A1

101. (No1)
   5beta-cholestane-3alpha,7alpha,12alpha,26-tetrol [cytosol] + NAD+ [cytosol] + 0.0038052 prot_Q02318 [extracellular] → 3alpha,7alpha,12alpha-trihydroxy-5beta-cholestan-26-al [cytosol] + H+ [cytosol] + NADH [cytosol]
   Genes: CYP27A1

102. (No1)
   3alpha,7alpha,12alpha-trihydroxy-5beta-cholestan-26-al [cytosol] + H2O [cytosol] + NAD+ [cytosol] + 0.0038052 prot_Q02318 [extracellular] → 3alpha,7alpha,12alpha-trihydroxy-5beta-cholestanate [cytosol] + 2 H+ [cytosol] + NADH [cytosol]
   Genes: CYP27A1

103. (arm)
   3alpha,7alpha,12alpha-trihydroxy-5beta-cholestanate + ATP + CoA → pmet_HMR_1627  (cytosol)
   Genes: SLC27A5 or SLC27A2

104. (No1)
   0.00017815 prot_Q9Y2P5 [extracellular] + pmet_HMR_1627 [cytosol] → 25(R)THCA-CoA [cytosol] + AMP [cytosol] + PPi [cytosol]
   Genes: SLC27A5

105. (No2)
   0.0095785 prot_O14975 [extracellular] + pmet_HMR_1627 [cytosol] → 25(R)THCA-CoA [cytosol] + AMP [cytosol] + PPi [cytosol]
   Genes: SLC27A2

106. Aldehyde Dehydrogenase (NAD+) (arm)
   3alpha,7alpha,12alpha-trihydroxy-5beta-cholestanate + 2 H+ + NADH → pmet_RE3346C  (cytosol)
   Genes: ALDH3A1 or ALDH9A1

107. Aldehyde Dehydrogenase (NAD+) (No1)
   5.2411e-06 prot_P30838 [extracellular] + pmet_RE3346C [cytosol] → H2O [cytosol] + NAD+ [cytosol] + 3alpha,7alpha,12alpha-trihydroxy-5beta-cholestan-27-al [cytosol]
   Genes: ALDH3A1

108. Aldehyde Dehydrogenase (NAD+) (reversible) (arm)
   H2O + NAD+ + 3alpha,7alpha,12alpha-trihydroxy-5beta-cholestan-27-al → pmet_RE3346C_REV  (cytosol)
   Genes: ALDH3A1 or ALDH9A1

109. Aldehyde Dehydrogenase (NAD+) (reversible) (No1)
   6.132e-06 prot_P30838 [extracellular] + pmet_RE3346C_REV [cytosol] → 3alpha,7alpha,12alpha-trihydroxy-5beta-cholestanate [cytosol] + 2 H+ [cytosol] + NADH [cytosol]
   Genes: ALDH3A1

110. Aldehyde Dehydrogenase (NAD+) (reversible) (No2)
   7.9365e-05 prot_P49189 [extracellular] + pmet_RE3346C_REV [cytosol] → 3alpha,7alpha,12alpha-trihydroxy-5beta-cholestanate [cytosol] + 2 H+ [cytosol] + NADH [cytosol]
   Genes: ALDH9A1

111. Aldehyde Dehydrogenase (NAD+) (No2)
   1.1574e-06 prot_P49189 [extracellular] + pmet_RE3346C [cytosol] → H2O [cytosol] + NAD+ [cytosol] + 3alpha,7alpha,12alpha-trihydroxy-5beta-cholestan-27-al [cytosol]
   Genes: ALDH9A1

112. (No1)
   3alpha,7alpha,12alpha-trihydroxy-5beta-cholestan-26-al [cytosol] + H+ [cytosol] + NADH [cytosol] + 0.0038052 prot_Q02318 [extracellular] → 5beta-cholestane-3alpha,7alpha,12alpha,27-tetraol [cytosol] + NAD+ [cytosol]
   Genes: CYP27A1

113. (arm)
   5beta-cholestane-3alpha,7alpha,12alpha,27-tetraol + H+ + NADPH + O2 → pmet_HMR_1804  (cytosol)
   Genes: CYP2E1 or CYP27A1

114. (No1)
   1.177e-05 prot_P05181 [extracellular] + pmet_HMR_1804 [cytosol] → 5beta-cholestane-3alpha,7alpha,12alpha,27,27-pentaol [cytosol] + H2O [cytosol] + NADP+ [cytosol]
   Genes: CYP2E1

115. (No2)
   0.0038052 prot_Q02318 [extracellular] + pmet_HMR_1804 [cytosol] → 5beta-cholestane-3alpha,7alpha,12alpha,27,27-pentaol [cytosol] + H2O [cytosol] + NADP+ [cytosol]
   Genes: CYP27A1

116. (reversible) (No1)
   5beta-cholestane-3alpha,7alpha,12alpha,27-tetraol [cytosol] + NAD+ [cytosol] + 0.0038052 prot_Q02318 [extracellular] → 3alpha,7alpha,12alpha-trihydroxy-5beta-cholestan-26-al [cytosol] + H+ [cytosol] + NADH [cytosol]
   Genes: CYP27A1

117. (arm)
   7alpha,12alpha-dihydroxy-5beta-cholestan-3-one + H+ + NADPH → pmet_HMR_1599  (cytosol)
   Genes: AKR1C2 or AKR1C1 or AKR1C3 or AKR1C4

118. (No1)
   0.0036075 prot_P52895 [extracellular] + pmet_HMR_1599 [cytosol] → 5beta-cholestan-3alpha,7alpha,12alpha-triol [cytosol] + NADP+ [cytosol]
   Genes: AKR1C2

119. (No2)
   0.00019425 prot_Q04828 [extracellular] + pmet_HMR_1599 [cytosol] → 5beta-cholestan-3alpha,7alpha,12alpha-triol [cytosol] + NADP+ [cytosol]
   Genes: AKR1C1

120. (No3)
   0.0036075 prot_P42330 [extracellular] + pmet_HMR_1599 [cytosol] → 5beta-cholestan-3alpha,7alpha,12alpha-triol [cytosol] + NADP+ [cytosol]
   Genes: AKR1C3

121. (No4)
   0.0036075 prot_P17516 [extracellular] + pmet_HMR_1599 [cytosol] → 5beta-cholestan-3alpha,7alpha,12alpha-triol [cytosol] + NADP+ [cytosol]
   Genes: AKR1C4

122. (arm)
   3alpha,7alpha,12alpha-trihydroxy-5beta-cholestanate + ATP + CoA → pmet_HMR_1624  (endoplasmic reticulum)
   Genes: SLC27A5 or SLC27A2

123. (No1)
   0.00017815 prot_Q9Y2P5 [extracellular] + pmet_HMR_1624 [endoplasmic reticulum] → 25(R)THCA-CoA [endoplasmic reticulum] + AMP [endoplasmic reticulum] + PPi [endoplasmic reticulum]
   Genes: SLC27A5

124. (No2)
   0.0095785 prot_O14975 [extracellular] + pmet_HMR_1624 [endoplasmic reticulum] → 25(R)THCA-CoA [endoplasmic reticulum] + AMP [endoplasmic reticulum] + PPi [endoplasmic reticulum]
   Genes: SLC27A2

125. (arm)
   3alpha,7alpha,12alpha-trihydroxy-5beta-cholestanate + ATP + CoA → pmet_HMR_1625  (peroxisome)
   Genes: SLC27A5 or SLC27A2

126. (No1)
   0.00017815 prot_Q9Y2P5 [extracellular] + pmet_HMR_1625 [peroxisome] → 25(R)THCA-CoA [peroxisome] + AMP [peroxisome] + PPi [peroxisome]
   Genes: SLC27A5

127. (No1)
   25(R)THCA-CoA [peroxisome] + 4.5612e-06 prot_Q9UHK6 [extracellular] → 25(S)THCA-CoA [peroxisome]
   Genes: AMACR

128. (arm)
   25(S)THCA-CoA + FADH2 + O2 → pmet_HMR_1638  (peroxisome)
   Genes: ACOX3 or ACOX1

129. (No1)
   12.8601 prot_O15254 [extracellular] + pmet_HMR_1638 [peroxisome] → 3alpha,7alpha,12alpha-trihydroxy-5beta-cholest-24-enoyl-CoA [peroxisome] + FAD [peroxisome] + 2 H2O [peroxisome]
   Genes: ACOX3

130. (No1)
   3alpha,7alpha,12alpha-trihydroxy-5beta-cholest-24-enoyl-CoA [peroxisome] + H2O [peroxisome] + 3.858e-09 prot_Q08426 [extracellular] + 3.858e-09 prot_P09110 [extracellular] + 3.858e-09 prot_P51659 [extracellular] → (24R,25R)3alpha,7alpha,12alpha,24-tetrahydroxy-5beta-cholestanoyl-CoA [peroxisome]
   Genes: ACAA1 and EHHADH and HSD17B4

131. (No1)
   (24R,25R)3alpha,7alpha,12alpha,24-tetrahydroxy-5beta-cholestanoyl-CoA [peroxisome] + NAD+ [peroxisome] + 1.5288e-07 prot_Q08426 [extracellular] + 1.5288e-07 prot_P09110 [extracellular] + 1.5288e-07 prot_P51659 [extracellular] → 3alpha,7alpha,12alpha-trihydroxy-5beta-24-oxocholestanoyl-CoA [peroxisome] + H+ [peroxisome] + NADH [peroxisome]
   Genes: ACAA1 and EHHADH and HSD17B4

132. (arm)
   3alpha,7alpha,12alpha-trihydroxy-5beta-24-oxocholestanoyl-CoA + CoA → pmet_HMR_1652  (peroxisome)
   Genes: ACAA1 or SCP2 or MYO5B

133. (No1)
   1.8769e-05 prot_P09110 [extracellular] + pmet_HMR_1652 [peroxisome] → choloyl-CoA [peroxisome] + propanoyl-CoA [peroxisome]
   Genes: ACAA1

134. (No1)
   choloyl-CoA [peroxisome] + H2O [peroxisome] + 1.5964e-07 prot_O14734 [extracellular] → cholate [peroxisome] + CoA [peroxisome] + H+ [peroxisome]
   Genes: ACOT8

135. (No1)
   choloyl-CoA [peroxisome] + taurine [peroxisome] + 8.4175e-07 prot_Q14032 [extracellular] → CoA [peroxisome] + taurocholate [peroxisome]
   Genes: BAAT

136. Bile Acid Coenzyme A: Amino Acid N-Acyltransferase (No1)
   choloyl-CoA [peroxisome] + glycine [peroxisome] + 8.4175e-07 prot_Q14032 [extracellular] → CoA [peroxisome] + glycocholate [peroxisome]
   Genes: BAAT

137. (No2)
   9.4162e-06 prot_P22307 [extracellular] + pmet_HMR_1652 [peroxisome] → choloyl-CoA [peroxisome] + propanoyl-CoA [peroxisome]
   Genes: SCP2

138. (No3)
   1.8769e-05 prot_Q9ULV0 [extracellular] + pmet_HMR_1652 [peroxisome] → choloyl-CoA [peroxisome] + propanoyl-CoA [peroxisome]
   Genes: MYO5B

139. Hydroxysteroid (17-Beta) Dehydrogenase 4 (No1)
   3alpha,7alpha,12alpha-trihydroxy-5beta-cholest-24-enoyl-CoA [peroxisome] + H+ [peroxisome] + NADPH [peroxisome] + O2 [peroxisome] + 1.4172e-06 prot_P51659 [extracellular] → 3alpha,7alpha,12alpha-trihydroxy-5beta-24-oxocholestanoyl-CoA [peroxisome] + H2O [peroxisome] + NADP+ [peroxisome]
   Genes: HSD17B4

140. (No2)
   12.8601 prot_Q15067 [extracellular] + pmet_HMR_1638 [peroxisome] → 3alpha,7alpha,12alpha-trihydroxy-5beta-cholest-24-enoyl-CoA [peroxisome] + FAD [peroxisome] + 2 H2O [peroxisome]
   Genes: ACOX1

141. (arm)
   25(S)THCA-CoA + O2 → pmet_HMR_1639  (peroxisome)
   Genes: ACOX3 or ACOX1

142. (No1)
   12.8601 prot_O15254 [extracellular] + pmet_HMR_1639 [peroxisome] → 3alpha,7alpha,12alpha-trihydroxy-5beta-cholest-24-enoyl-CoA [peroxisome] + H2O2 [peroxisome]
   Genes: ACOX3

143. (No2)
   12.8601 prot_Q15067 [extracellular] + pmet_HMR_1639 [peroxisome] → 3alpha,7alpha,12alpha-trihydroxy-5beta-cholest-24-enoyl-CoA [peroxisome] + H2O2 [peroxisome]
   Genes: ACOX1

144. (No2)
   0.0095785 prot_O14975 [extracellular] + pmet_HMR_1625 [peroxisome] → 25(R)THCA-CoA [peroxisome] + AMP [peroxisome] + PPi [peroxisome]
   Genes: SLC27A2

145. (No1)
   25(R)THCA-CoA [mitochondria] + 4.5612e-06 prot_Q9UHK6 [extracellular] → 25(S)THCA-CoA [mitochondria]
   Genes: AMACR

146. (arm)
   25(S)THCA-CoA + O2 → pmet_HMR_1637  (mitochondria)
   Genes: ACOX3 or ACOX1

147. (No1)
   12.8601 prot_O15254 [extracellular] + pmet_HMR_1637 [mitochondria] → 3alpha,7alpha,12alpha-trihydroxy-5beta-cholest-24-enoyl-CoA [mitochondria] + H2O2 [mitochondria]
   Genes: ACOX3

148. (No2)
   12.8601 prot_Q15067 [extracellular] + pmet_HMR_1637 [mitochondria] → 3alpha,7alpha,12alpha-trihydroxy-5beta-cholest-24-enoyl-CoA [mitochondria] + H2O2 [mitochondria]
   Genes: ACOX1

149. (arm)
   3alpha,7alpha,12alpha-trihydroxy-5beta-24-oxocholestanoyl-CoA + CoA → pmet_HMR_1653  (mitochondria)
   Genes: ACAA1 or SCP2 or MYO5B

150. (No1)
   1.8769e-05 prot_P09110 [extracellular] + pmet_HMR_1653 [mitochondria] → choloyl-CoA [mitochondria] + propanoyl-CoA [mitochondria]
   Genes: ACAA1

151. (No1)
   choloyl-CoA [mitochondria] + H2O [mitochondria] + 1.5964e-07 prot_O14734 [extracellular] → cholate [mitochondria] + CoA [mitochondria] + H+ [mitochondria]
   Genes: ACOT8

152. (arm)
   H2O + propanoyl-CoA → pmet_HMR_3799  (mitochondria)
   Genes: ACOT7 or ACOT2 or BAAT or ACOT4 or ACOT1 or ACOT6 or ENSG00000276559

153. (No1)
   8.4175e-07 prot_O00154 [extracellular] + pmet_HMR_3799 [mitochondria] → CoA [mitochondria] + H+ [mitochondria] + propanoate [mitochondria]
   Genes: ACOT7

154. (No2)
   8.4175e-07 prot_P49753 [extracellular] + pmet_HMR_3799 [mitochondria] → CoA [mitochondria] + H+ [mitochondria] + propanoate [mitochondria]
   Genes: ACOT2

155. (No3)
   8.4175e-07 prot_Q14032 [extracellular] + pmet_HMR_3799 [mitochondria] → CoA [mitochondria] + H+ [mitochondria] + propanoate [mitochondria]
   Genes: BAAT

156. (No4)
   8.4175e-07 prot_Q8N9L9 [extracellular] + pmet_HMR_3799 [mitochondria] → CoA [mitochondria] + H+ [mitochondria] + propanoate [mitochondria]
   Genes: ACOT4

157. (No5)
   8.4175e-07 prot_Q86TX2 [extracellular] + pmet_HMR_3799 [mitochondria] → CoA [mitochondria] + H+ [mitochondria] + propanoate [mitochondria]
   Genes: ACOT1

158. (No6)
   1.5964e-07 prot_Q3I5F7 [extracellular] + pmet_HMR_3799 [mitochondria] → CoA [mitochondria] + H+ [mitochondria] + propanoate [mitochondria]
   Genes: ACOT6

159. (No2)
   9.4162e-06 prot_P22307 [extracellular] + pmet_HMR_1653 [mitochondria] → choloyl-CoA [mitochondria] + propanoyl-CoA [mitochondria]
   Genes: SCP2

160. (No3)
   1.8769e-05 prot_Q9ULV0 [extracellular] + pmet_HMR_1653 [mitochondria] → choloyl-CoA [mitochondria] + propanoyl-CoA [mitochondria]
   Genes: MYO5B

161. (arm)
   ATP + choloyl-CoA + H2O → pmet_HMR_1659  (cytosol)
   Genes: IDH3G or PDZD4 or ABCD1 or SLC6A8 or PNCK or DUSP9 or SSR4 or SRPK3 or BCAP31 or PLXNB3 or L1CAM

162. (No1)
   2.8058e-05 prot_P51553 [extracellular] + pmet_HMR_1659 [cytosol] → ADP [cytosol] + choloyl-CoA [peroxisome] + Pi [cytosol]
   Genes: IDH3G

163. (No2)
   pmet_HMR_1659 [cytosol] + 2.8058e-05 prot_Q76G19 [extracellular] → ADP [cytosol] + choloyl-CoA [peroxisome] + Pi [cytosol]
   Genes: PDZD4

164. (No3)
   pmet_HMR_1659 [cytosol] + 2.8058e-05 prot_P33897 [extracellular] → ADP [cytosol] + choloyl-CoA [peroxisome] + Pi [cytosol]
   Genes: ABCD1

165. (No4)
   pmet_HMR_1659 [cytosol] + 2.8058e-05 prot_P48029 [extracellular] → ADP [cytosol] + choloyl-CoA [peroxisome] + Pi [cytosol]
   Genes: SLC6A8

166. (No5)
   pmet_HMR_1659 [cytosol] + 2.8058e-05 prot_Q6P2M8 [extracellular] → ADP [cytosol] + choloyl-CoA [peroxisome] + Pi [cytosol]
   Genes: PNCK

167. (No6)
   1.0767e-06 prot_Q99956 [extracellular] + pmet_HMR_1659 [cytosol] → ADP [cytosol] + choloyl-CoA [peroxisome] + Pi [cytosol]
   Genes: DUSP9

168. (No7)
   pmet_HMR_1659 [cytosol] + 2.8058e-05 prot_P51571 [extracellular] → ADP [cytosol] + choloyl-CoA [peroxisome] + Pi [cytosol]
   Genes: SSR4

169. (No8)
   pmet_HMR_1659 [cytosol] + 1.7361 prot_Q9UPE1 [extracellular] → ADP [cytosol] + choloyl-CoA [peroxisome] + Pi [cytosol]
   Genes: SRPK3

170. (No9)
   pmet_HMR_1659 [cytosol] + 2.8058e-05 prot_P51572 [extracellular] → ADP [cytosol] + choloyl-CoA [peroxisome] + Pi [cytosol]
   Genes: BCAP31

171. (No10)
   pmet_HMR_1659 [cytosol] + 2.8058e-05 prot_Q9ULL4 [extracellular] → ADP [cytosol] + choloyl-CoA [peroxisome] + Pi [cytosol]
   Genes: PLXNB3

172. (No11)
   pmet_HMR_1659 [cytosol] + 2.8058e-05 prot_P32004 [extracellular] → ADP [cytosol] + choloyl-CoA [peroxisome] + Pi [cytosol]
   Genes: L1CAM

173. (No1)
   choloyl-CoA [cytosol] + H2O [cytosol] + 1.5964e-07 prot_O14734 [extracellular] → cholate [cytosol] + CoA [cytosol] + H+ [cytosol]
   Genes: ACOT8

174. (No1)
   cholate [cytosol] + H2O [cytosol] + NADP+ [cytosol] + 0.0023148 prot_P22680 [extracellular] → 3alpha,12alpha-dihydroxy-5beta-cholanate [cytosol] + H+ [cytosol] + NADPH [cytosol] + O2 [cytosol]
   Genes: CYP7A1